Path2Models BMID000000141797: Phenylpropanoid biosynthesis
Organism: Streptococcus uberis (strain ATCC BAA-854 / 0140J)
2 reactions and 1 gene.
The model assigns no subsystems; reactions are grouped by the KEGG pathway of their KEGG reaction, so a group may be only a fragment of its pathway. Arrows are two-way because the pipeline did not curate directions.

reaction | equation | compartment | EC | gene rule | PMID
MNXR942_i: beta-D-Glucosyl-2-coumarinate glucohydrolase | H2O + cis-beta-D-glucosyl-2-hydroxycinnamate ⇌ cis-2-coumarate + D-glucopyranose | intracellular | 3.2.1.21 | SUB0198 | -
MNXR15869_i: R04999 | H2O + coumarin ⇌ H(+) + cis-2-coumarate | intracellular | - | - | -